Generated by homology with MetaCyc database (JunGeng/Microbiota-D3), a genome-scale metabolic model of Bacteroides caccae: subsystems with one or two reactions (part 2 of 5)

pectin degradation II
- aldehydo-D-galacturonate <-> D-tagaturonate in the system. D-galacturonate isomerase (EC 5.3.1.12), encoded by WP_005675894.1.

protein O-[N-acetyl]-glucosylation
- N-acetyl-D-glucosaminyl-polypeptide + H2O -> N-acetyl-alpha-D-glucosamine + Glycoprotein-L-serine-or-L-threonine in the system. [protein]-3-O-(N-acetyl-D-glucosaminyl)-L-serine/L-threonine O-N-acetyl-alpha-D-glucosaminase (EC 3.2.1.169), encoded by WP_005679381.1.

guanosine nucleotides degradation III
- guanosine + phosphate <-> guanine + alpha-D-ribose-1-phosphate in the system. guanosine phosphorylase (EC 2.4.2.15, 2.4.2.1), encoded by WP_005682822.1.

L-phenylalanine biosynthesis III (cytosolic, plants)
- prephenate + H+ <-> CO2 + 3-phenyl-2-oxopropanoate + H2O in the system. prephenate dehydratase (EC 4.2.1.51), encoded by WP_005677059.1.
- 3-phenyl-2-oxopropanoate + L-tyrosine <-> 3-(4-hydroxyphenyl)pyruvate + L-phenylalanine in the system. tyrosine:phenylpyruvate aminotransferase;x aminotransferase (EC 2.6.1.57), encoded by WP_005677058.1. PMID 24270997.

D-galactose detoxification
- alpha-D-galactopyranose + ATP <-> ADP + alpha-D-galactose 1-phosphate + H+ in the system. galactokinase (EC 2.7.1.6), encoded by WP_005677869.1.
- UDP-alpha-D-glucose <-> UDP-alpha-D-galactose in the system. UDP-glucose 4-epimerase;UDP-galactose 4-epimerase;UDP-D-glucose/UDP-D-galactose 4-epimerase;UDP-glucose-4-epimerase (EC 5.1.3.2), encoded by WP_005676207.1.

Lipid A-core biosynthesis (E. coli K-12)
- UDP-alpha-D-glucose + galactosyl-(glucosyl)2-(heptosyl)3-Kdo2-lipid A-bisphosphate -> galactosyl-(glucosyl)3-(heptosyl)3-Kdo2-lipid A-bisphosphate + H+ + UDP in the system. lipopolysaccharide glucosyltransferase (EC 2.4.1.58), encoded by WP_005677015.1.

D-serine degradation
- 2-iminopropanoate + H2O -> ammonium + pyruvate in the system. 2-iminopropanoate deaminase (EC 3.5.99.10), encoded by WP_005678164.1.

L-cysteine degradation II
- 2-iminopropanoate + H2O -> ammonium + pyruvate in the system. 2-iminopropanoate deaminase (EC 3.5.99.10), encoded by WP_005678164.1.

L-methionine biosynthesis II (plants)
- 2-iminopropanoate + H2O -> ammonium + pyruvate in the system. 2-iminopropanoate deaminase (EC 3.5.99.10), encoded by WP_005678164.1.

L-serine degradation
- 2-iminopropanoate + H2O -> ammonium + pyruvate in the system. 2-iminopropanoate deaminase (EC 3.5.99.10), encoded by WP_005678164.1.

L-tryptophan degradation II (via pyruvate)
- 2-iminopropanoate + H2O -> ammonium + pyruvate in the system. 2-iminopropanoate deaminase (EC 3.5.99.10), encoded by WP_005678164.1.

felinine and 3-methyl-3-sulfanylbutan-1-ol biosynthesis
- 2-iminopropanoate + H2O -> ammonium + pyruvate in the system. 2-iminopropanoate deaminase (EC 3.5.99.10), encoded by WP_005678164.1.

glutathione-mediated detoxification I
- 2-iminopropanoate + H2O -> ammonium + pyruvate in the system. 2-iminopropanoate deaminase (EC 3.5.99.10), encoded by WP_005678164.1.

L-cysteine biosynthesis III (from L-homocysteine)
- 2-iminobutanoate + H+ + H2O -> 2-oxobutanoate + ammonium in the system. 2-iminobutanoate deaminase (EC 3.5.99.10), encoded by WP_005678164.1.

L-methionine degradation II
- 2-iminobutanoate + H+ + H2O -> 2-oxobutanoate + ammonium in the system. 2-iminobutanoate deaminase (EC 3.5.99.10), encoded by WP_005678164.1.

L-threonine degradation I
- 2-iminobutanoate + H+ + H2O -> 2-oxobutanoate + ammonium in the system. 2-iminobutanoate deaminase (EC 3.5.99.10), encoded by WP_005678164.1.

hypoglycin biosynthesis
- 2-iminobutanoate + H+ + H2O -> 2-oxobutanoate + ammonium in the system. 2-iminobutanoate deaminase (EC 3.5.99.10), encoded by WP_005678164.1.

fucose degradation
- alpha-L-fucopyranose <-> L-fuculose in the system. L-fucose isomerase (EC 5.3.1.25), encoded by WP_005677745.1.

methyl phomopsenoate biosynthesis
- isopentenyl diphosphate + geranyl diphosphate -> (2E,6E)-farnesyl diphosphate + diphosphate in the system. farnesyl diphosphate synthase;omega,E,E-farnesyl diphosphate synthase;farnesyl pyrophosphate synthase (EC 2.5.1.10), encoded by WP_005678876.1.
- isopentenyl diphosphate + (2E,6E)-farnesyl diphosphate -> geranylgeranyl diphosphate + diphosphate in the system. geranylgeranyl pyrophosphate synthase;geranylgeranyl diohosphate synthase;geranylgeranyl diphosphate synthase;omega,E,E,E-geranyl-geranyl diphosphate synthase;farnesyltranstransferase;fusicoccadiene synthase (EC 2.5.1.29), encoded by WP_005678876.1.

carbon tetrachloride degradation II
- formate + NADP+ <-> CO2 + NADPH in the system. NADP-dependent formate dehydrogenase (EC 1.17.1.10), encoded by WP_005677410.1.

detoxification of reactive carbonyls in chloroplasts
- methylglyoxal + NADPH + H+ -> acetol + NADP+ in the system. methylglyoxal reductase, encoded by WP_005675466.1 or WP_005675665.1.

methylglyoxal degradation III
- methylglyoxal + NADPH + H+ -> acetol + NADP+ in the system. methylglyoxal reductase, encoded by WP_005675466.1 or WP_005675665.1.

brassicicene C biosynthesis
- isopentenyl diphosphate + (2E,6E)-farnesyl diphosphate -> geranylgeranyl diphosphate + diphosphate in the system. geranylgeranyl pyrophosphate synthase;geranylgeranyl diohosphate synthase;geranylgeranyl diphosphate synthase;omega,E,E,E-geranyl-geranyl diphosphate synthase;farnesyltranstransferase;fusicoccadiene synthase (EC 2.5.1.29), encoded by WP_005678876.1.

fusicoccin A biosynthesis
- isopentenyl diphosphate + (2E,6E)-farnesyl diphosphate -> geranylgeranyl diphosphate + diphosphate in the system. geranylgeranyl pyrophosphate synthase;geranylgeranyl diohosphate synthase;geranylgeranyl diphosphate synthase;omega,E,E,E-geranyl-geranyl diphosphate synthase;farnesyltranstransferase;fusicoccadiene synthase (EC 2.5.1.29), encoded by WP_005678876.1.

geranylgeranyl diphosphate biosynthesis
- isopentenyl diphosphate + (2E,6E)-farnesyl diphosphate -> geranylgeranyl diphosphate + diphosphate in the system. geranylgeranyl pyrophosphate synthase;geranylgeranyl diohosphate synthase;geranylgeranyl diphosphate synthase;omega,E,E,E-geranyl-geranyl diphosphate synthase;farnesyltranstransferase;fusicoccadiene synthase (EC 2.5.1.29), encoded by WP_005678876.1.

ophiobolin F biosynthesis
- isopentenyl diphosphate + (2E,6E)-farnesyl diphosphate -> geranylgeranyl diphosphate + diphosphate in the system. geranylgeranyl pyrophosphate synthase;geranylgeranyl diohosphate synthase;geranylgeranyl diphosphate synthase;omega,E,E,E-geranyl-geranyl diphosphate synthase;farnesyltranstransferase;fusicoccadiene synthase (EC 2.5.1.29), encoded by WP_005678876.1.

paspaline biosynthesis
- isopentenyl diphosphate + (2E,6E)-farnesyl diphosphate -> geranylgeranyl diphosphate + diphosphate in the system. geranylgeranyl pyrophosphate synthase;geranylgeranyl diohosphate synthase;geranylgeranyl diphosphate synthase;omega,E,E,E-geranyl-geranyl diphosphate synthase;farnesyltranstransferase;fusicoccadiene synthase (EC 2.5.1.29), encoded by WP_005678876.1.

plaunotol biosynthesis
- isopentenyl diphosphate + (2E,6E)-farnesyl diphosphate -> geranylgeranyl diphosphate + diphosphate in the system. geranylgeranyl pyrophosphate synthase;geranylgeranyl diohosphate synthase;geranylgeranyl diphosphate synthase;omega,E,E,E-geranyl-geranyl diphosphate synthase;farnesyltranstransferase;fusicoccadiene synthase (EC 2.5.1.29), encoded by WP_005678876.1.

flavin biosynthesis IV (mammalian)
- ATP + riboflavin -> ADP + FMN + H+ in the system. riboflavin kinase (EC 2.7.1.26), encoded by WP_005675537.1.
- ATP + FMN + H+ -> FAD + diphosphate in the system. FAD synthetase;FMN adenylyltransferase (EC 2.7.7.2), encoded by WP_005675537.1.

polymyxin resistance
- di-trans,octa-cis-undecaprenyl phosphate + UDP-4-deoxy-4-formamido-beta-L-arabinopyranose -> 4-deoxy-4-formamido-alpha-L-arabinopyranosyl ditrans,octacis-undecaprenyl phosphate + UDP in the system. undecaprenyl-phosphate 4-deoxy-4-formamido-L-arabinose transferase (EC 2.4.2.53), encoded by WP_005677545.1.
- 2-oxoglutarate + UDP-4-amino-4-deoxy-beta-L-arabinopyranose <-> UDP-beta-L-threo-pentapyranos-4-ulose + L-glutamate in the system. UDP-beta-L-threo-pentapyranos-4-ulose aminotransferase;UDP-4-amino-4-deoxy-L-arabinose aminotransferase (EC 2.6.1.92, 2.6.1.87), encoded by WP_005678784.1.

D-allose degradation
- aldehydo-D-allose 6-phosphate <-> D-allulose 6-phosphate in the system. allose-6-phosphate isomerase, encoded by WP_005677860.1.

thiazole biosynthesis II (aerobic bacteria)
- D-glyceraldehyde 3-phosphate + H+ + pyruvate -> CO2 + 1-deoxy-D-xylulose 5-phosphate in the system. 1-deoxy-D-xylulose-5-phosphate synthase;1-deoxy-D-xylulose 5-phosphate synthase;1-deoxyxylulose-5-phosphate synthase (EC 2.2.1.7), encoded by WP_005677211.1 or WP_005678071.1.
- 2-iminoacetate + 1-deoxy-D-xylulose 5-phosphate + C-terminal Gly-NH-CH(2)-C(O)SH residue -> 2-[(2R,5Z)-2-carboxy-4-methylthiazol-5(2H)-ylidene]ethyl phosphate + C-terminal Gly-Gly residue + 2 H2O in the system. thiazole synthase;1-deoxy-D-xylulose 5-phosphate:thiol sulfurtransferase (EC 2.8.1.10), encoded by WP_005676166.1. PMID 14567704.

phosphatidylcholine resynthesis via glycerophosphocholine
- Lecithin + 2 H2O -> 2 Carboxylates + sn-glycero-3-phosphocholine + 2 H+ in the system. phosphatidyl phospholipase B, encoded by WP_005677827.1. PMID 15044461, 15611060, 16731034.

pyrimidine deoxyribonucleotides dephosphorylation
- dUTP + H2O -> dUMP + diphosphate + H+ in the system. dUTP diphosphatase;dUTP pyrophosphohydrolase;deoxyuridine 5'-triphosphate nucleotidohydrolase;deoxyuridine triphosphatase (EC 3.6.1.23, 3.6.1.9), encoded by WP_005679292.1.

conversion of succinate to propanoate
- propanoyl-CoA + succinate <-> propanoate + succinyl-CoA in the system. propionyl-CoA:succinate CoA transferase, encoded by WP_005676812.1.
- (R)-methylmalonyl-CoA <-> succinyl-CoA in the system. methylmalonyl-CoA mutase (EC 5.4.99.2), encoded by WP_005678835.1 or WP_005678836.1.

dTDP-3-acetamido-3,6-dideoxy-alpha-D-glucose biosynthesis
- alpha-D-glucopyranose 1-phosphate + H+ + dTTP -> dTDP-alpha-D-glucose + diphosphate in the system. glucose-1-phosphate thymidylyltransferase;dTDP-glucose pyrophosphorylase (EC 2.7.7.24), encoded by WP_005679627.1.
- dTDP-alpha-D-glucose -> dTDP-4-dehydro-6-deoxy-alpha-D-glucopyranose + H2O in the system. dTDP-glucose 4,6-dehydratase;dTDP-D-glucose 4,6-dehydratase;dTDP-glucose-4,6-dehydratase (EC 4.2.1.46), encoded by WP_005679626.1.

dTDP-3-acetamido-alpha-D-fucose biosynthesis
- alpha-D-glucopyranose 1-phosphate + H+ + dTTP -> dTDP-alpha-D-glucose + diphosphate in the system. glucose-1-phosphate thymidylyltransferase;dTDP-glucose pyrophosphorylase (EC 2.7.7.24), encoded by WP_005679627.1.
- dTDP-alpha-D-glucose -> dTDP-4-dehydro-6-deoxy-alpha-D-glucopyranose + H2O in the system. dTDP-glucose 4,6-dehydratase;dTDP-D-glucose 4,6-dehydratase;dTDP-glucose-4,6-dehydratase (EC 4.2.1.46), encoded by WP_005679626.1.

dTDP-6-deoxy-alpha-D-allose biosynthesis
- alpha-D-glucopyranose 1-phosphate + H+ + dTTP -> dTDP-alpha-D-glucose + diphosphate in the system. glucose-1-phosphate thymidylyltransferase;dTDP-glucose pyrophosphorylase (EC 2.7.7.24), encoded by WP_005679627.1.
- dTDP-alpha-D-glucose -> dTDP-4-dehydro-6-deoxy-alpha-D-glucopyranose + H2O in the system. dTDP-glucose 4,6-dehydratase;dTDP-D-glucose 4,6-dehydratase;dTDP-glucose-4,6-dehydratase (EC 4.2.1.46), encoded by WP_005679626.1.

dTDP-D-forosamine biosynthesis
- alpha-D-glucopyranose 1-phosphate + H+ + dTTP -> dTDP-alpha-D-glucose + diphosphate in the system. glucose-1-phosphate thymidylyltransferase;dTDP-glucose pyrophosphorylase (EC 2.7.7.24), encoded by WP_005679627.1.
- dTDP-alpha-D-glucose -> dTDP-4-dehydro-6-deoxy-alpha-D-glucopyranose + H2O in the system. dTDP-glucose 4,6-dehydratase;dTDP-D-glucose 4,6-dehydratase;dTDP-glucose-4,6-dehydratase (EC 4.2.1.46), encoded by WP_005679626.1.

dTDP-D-olivose, dTDP-D-oliose and dTDP-D-mycarose biosynthesis
- alpha-D-glucopyranose 1-phosphate + H+ + dTTP -> dTDP-alpha-D-glucose + diphosphate in the system. glucose-1-phosphate thymidylyltransferase;dTDP-glucose pyrophosphorylase (EC 2.7.7.24), encoded by WP_005679627.1.
- dTDP-alpha-D-glucose -> dTDP-4-dehydro-6-deoxy-alpha-D-glucopyranose + H2O in the system. dTDP-glucose 4,6-dehydratase;dTDP-D-glucose 4,6-dehydratase;dTDP-glucose-4,6-dehydratase (EC 4.2.1.46), encoded by WP_005679626.1.

dTDP-D-ravidosamine and dTDP-4-acetyl-D-ravidosamine biosynthesis
- alpha-D-glucopyranose 1-phosphate + H+ + dTTP -> dTDP-alpha-D-glucose + diphosphate in the system. glucose-1-phosphate thymidylyltransferase;dTDP-glucose pyrophosphorylase (EC 2.7.7.24), encoded by WP_005679627.1.
- dTDP-alpha-D-glucose -> dTDP-4-dehydro-6-deoxy-alpha-D-glucopyranose + H2O in the system. dTDP-glucose 4,6-dehydratase;dTDP-D-glucose 4,6-dehydratase;dTDP-glucose-4,6-dehydratase (EC 4.2.1.46), encoded by WP_005679626.1.

dTDP-L-megosamine biosynthesis
- alpha-D-glucopyranose 1-phosphate + H+ + dTTP -> dTDP-alpha-D-glucose + diphosphate in the system. glucose-1-phosphate thymidylyltransferase;dTDP-glucose pyrophosphorylase (EC 2.7.7.24), encoded by WP_005679627.1.
- dTDP-alpha-D-glucose -> dTDP-4-dehydro-6-deoxy-alpha-D-glucopyranose + H2O in the system. dTDP-glucose 4,6-dehydratase;dTDP-D-glucose 4,6-dehydratase;dTDP-glucose-4,6-dehydratase (EC 4.2.1.46), encoded by WP_005679626.1.

dTDP-L-mycarose biosynthesis
- alpha-D-glucopyranose 1-phosphate + H+ + dTTP -> dTDP-alpha-D-glucose + diphosphate in the system. glucose-1-phosphate thymidylyltransferase;dTDP-glucose pyrophosphorylase (EC 2.7.7.24), encoded by WP_005679627.1.
- dTDP-alpha-D-glucose -> dTDP-4-dehydro-6-deoxy-alpha-D-glucopyranose + H2O in the system. dTDP-glucose 4,6-dehydratase;dTDP-D-glucose 4,6-dehydratase;dTDP-glucose-4,6-dehydratase (EC 4.2.1.46), encoded by WP_005679626.1.

dTDP-L-olivose biosynthesis
- alpha-D-glucopyranose 1-phosphate + H+ + dTTP -> dTDP-alpha-D-glucose + diphosphate in the system. glucose-1-phosphate thymidylyltransferase;dTDP-glucose pyrophosphorylase (EC 2.7.7.24), encoded by WP_005679627.1.
- dTDP-alpha-D-glucose -> dTDP-4-dehydro-6-deoxy-alpha-D-glucopyranose + H2O in the system. dTDP-glucose 4,6-dehydratase;dTDP-D-glucose 4,6-dehydratase;dTDP-glucose-4,6-dehydratase (EC 4.2.1.46), encoded by WP_005679626.1.

dTDP-N-acetylthomosamine biosynthesis
- alpha-D-glucopyranose 1-phosphate + H+ + dTTP -> dTDP-alpha-D-glucose + diphosphate in the system. glucose-1-phosphate thymidylyltransferase;dTDP-glucose pyrophosphorylase (EC 2.7.7.24), encoded by WP_005679627.1.
- dTDP-alpha-D-glucose -> dTDP-4-dehydro-6-deoxy-alpha-D-glucopyranose + H2O in the system. dTDP-glucose 4,6-dehydratase;dTDP-D-glucose 4,6-dehydratase;dTDP-glucose-4,6-dehydratase (EC 4.2.1.46), encoded by WP_005679626.1.

dTDP-alpha-D-mycaminose biosynthesis
- alpha-D-glucopyranose 1-phosphate + H+ + dTTP -> dTDP-alpha-D-glucose + diphosphate in the system. glucose-1-phosphate thymidylyltransferase;dTDP-glucose pyrophosphorylase (EC 2.7.7.24), encoded by WP_005679627.1.
- dTDP-alpha-D-glucose -> dTDP-4-dehydro-6-deoxy-alpha-D-glucopyranose + H2O in the system. dTDP-glucose 4,6-dehydratase;dTDP-D-glucose 4,6-dehydratase;dTDP-glucose-4,6-dehydratase (EC 4.2.1.46), encoded by WP_005679626.1.

dTDP-beta-L-4-epi-vancosamine biosynthesis
- alpha-D-glucopyranose 1-phosphate + H+ + dTTP -> dTDP-alpha-D-glucose + diphosphate in the system. glucose-1-phosphate thymidylyltransferase;dTDP-glucose pyrophosphorylase (EC 2.7.7.24), encoded by WP_005679627.1.
- dTDP-alpha-D-glucose -> dTDP-4-dehydro-6-deoxy-alpha-D-glucopyranose + H2O in the system. dTDP-glucose 4,6-dehydratase;dTDP-D-glucose 4,6-dehydratase;dTDP-glucose-4,6-dehydratase (EC 4.2.1.46), encoded by WP_005679626.1.

dTDP-beta-L-digitoxose biosynthesis
- alpha-D-glucopyranose 1-phosphate + H+ + dTTP -> dTDP-alpha-D-glucose + diphosphate in the system. glucose-1-phosphate thymidylyltransferase;dTDP-glucose pyrophosphorylase (EC 2.7.7.24), encoded by WP_005679627.1.
- dTDP-alpha-D-glucose -> dTDP-4-dehydro-6-deoxy-alpha-D-glucopyranose + H2O in the system. dTDP-glucose 4,6-dehydratase;dTDP-D-glucose 4,6-dehydratase;dTDP-glucose-4,6-dehydratase (EC 4.2.1.46), encoded by WP_005679626.1.

DIBOA-glucoside biosynthesis
- (1S,2R)-1-C-(indol-3-yl)glycerol 3-phosphate <-> D-glyceraldehyde 3-phosphate + indole in the system. Indole-3-glycerol phosphate lyase;;indoleglycerol phosphate aldolase;indole-3-glycerol phosphate lyase (EC 4.1.2.8), encoded by WP_005675656.1.

demethylmenaquinol-8 biosynthesis I
- 1,4-dihydroxy-2-naphthoate + all-trans-octaprenyl diphosphate + H+ -> CO2 + demethylmenaquinol-8 + diphosphate in the system. 1,4-dihydroxy-2-naphthoate octaprenyltransferase (EC 2.5.1.74), encoded by WP_005679625.1.

L-alanine degradation II (to D-lactate)
- 2-oxoglutarate + L-alanine <-> L-glutamate + pyruvate in the system. alanine aminotransferase;alanine:2-oxoglutarate aminotransferase;alanine transaminase;glutamatemdashpyruvate aminotransferase;L-alanine:2-oxoglutarate aminotransferase (EC 2.6.1.2), encoded by WP_005677966.1.
- NADH + H+ + pyruvate -> (R)-lactate + NAD+ in the system. D-lactate dehydrogenase (EC 1.1.1.28), encoded by WP_005678542.1.

vancomycin resistance I
- NADH + H+ + pyruvate -> (R)-lactate + NAD+ in the system. D-lactate dehydrogenase (EC 1.1.1.28), encoded by WP_005678542.1.

tRNA-uridine 2-thiolation (bacteria)
- ATP + A(H2) + TusE-S-sulfanylcysteine + a tRNA uridine34 -> AMP + an oxidized electron carrier + diphosphate + H+ + TusE-L-cysteine + a 2-thiouridine in tRNA in the system. tRNA-specific 2-thiouridylase (EC 2.8.1.13), encoded by WP_005676975.1 or WP_005677706.1 or WP_005679163.1.
- an oxidized electron carrier + glycine + GTP + (-)CH2H4folate + H2O + a 2-thiouridine in tRNA -> DIHYDROFOLATE-GLU-N + A(H2) + GDP + 2 H+ + phosphate + a 5-carboxymethylaminomethyl-2-thiouridine34 in tRNA in the system. 5-carboxymethylaminomethyluridine-tRNA synthase, encoded by WP_005676888.1.

pyruvate fermentation to acetoin III
- acetaldehyde + H+ + pyruvate -> ACTN + CO2 in the system. pyruvate decarboxylase;acetoin synthesis, encoded by WP_032855343.1. PMID 8424670.

L-isoleucine biosynthesis III
- (R)-2,3-dihydroxy-3-methylpentanoate -> (S)-3-methyl-2-oxopentanoate + H2O in the system. 2,3-dihydroxy-3-methylvalerate hydro-lyase;(R)-2,3-dihydroxy-3-methylpentanoate dehydratase;dihydroxy-acid dehydratase (EC 4.2.1.9), encoded by WP_032855417.1.
- 2-oxobutanoate + H+ + pyruvate -> (S)-2-aceto-2-hydroxybutanoate + CO2 in the system. (S)-2-aceto-2-hydroxybutanoate synthase;acetohydroxybutanoate synthase;pyruvate:2-oxobutanoate acetaldehydetransferase (decarboxylating) (EC 2.2.1.6), encoded by WP_005678856.1.

L-valine biosynthesis
- (2R)-2,3-dihydroxy-3-methylbutanoate -> 3-methyl-2-oxobutanoate + H2O in the system. 2,3-dihydroxy-isovalerate dehydratase;(R)-2,3-dihydroxy-3-methylbutanoate dehydratase (EC 4.2.1.9), encoded by WP_032855417.1.
- H+ + 2 pyruvate -> (S)-2-acetolactate + CO2 in the system. pyruvate:pyruvate acetaldehydetransferase (decarboxylating);alpha-acetolactate synthase;(S)-2-acetolactate synthase (EC 2.2.1.6), encoded by WP_005678856.1.

pyruvate fermentation to isobutanol (engineered)
- (2R)-2,3-dihydroxy-3-methylbutanoate -> 3-methyl-2-oxobutanoate + H2O in the system. 2,3-dihydroxy-isovalerate dehydratase;(R)-2,3-dihydroxy-3-methylbutanoate dehydratase (EC 4.2.1.9), encoded by WP_032855417.1.
- H+ + 2 pyruvate -> (S)-2-acetolactate + CO2 in the system. pyruvate:pyruvate acetaldehydetransferase (decarboxylating);alpha-acetolactate synthase;(S)-2-acetolactate synthase (EC 2.2.1.6), encoded by WP_005678856.1.

CMP-diacetamido-8-epilegionaminic acid biosynthesis
- UDP-N-acetyl-alpha-D-glucosamine -> UDP-2-acetamido-2,6-dideoxy-beta-L-arabino-hex-4-ulose + H2O in the system. UDP-N-acetylglucosamine 4,6-dehydratase;UDP-N-acetylglucosamine 4,6-dehydratase (configuration-inverting) (EC 4.2.1.115), encoded by WP_005678782.1.
- UDP-2,4-diacetamido-2,4,6-trideoxy-beta-L-gulopyranose + H2O -> 2,4-diacetamido-2,4,6-trideoxy-beta-L-gulopyranose + H+ + UDP in the system. UDP-2,4-diacetamido-2,4,6-trideoxy-beta-L-gulopyranose hydrolase, encoded by WP_005678785.1.

CMP-pseudaminate biosynthesis
- UDP-N-acetyl-alpha-D-glucosamine -> UDP-2-acetamido-2,6-dideoxy-beta-L-arabino-hex-4-ulose + H2O in the system. UDP-N-acetylglucosamine 4,6-dehydratase;UDP-N-acetylglucosamine 4,6-dehydratase (configuration-inverting) (EC 4.2.1.115), encoded by WP_005678782.1.

UDP-N-acetyl-beta-L-fucosamine biosynthesis
- UDP-N-acetyl-alpha-D-glucosamine -> UDP-2-acetamido-2,6-dideoxy-beta-L-arabino-hex-4-ulose + H2O in the system. UDP-N-acetylglucosamine 4,6-dehydratase;UDP-N-acetylglucosamine 4,6-dehydratase (configuration-inverting) (EC 4.2.1.115), encoded by WP_005678782.1.

UDP-N-acetyl-beta-L-quinovosamine biosynthesis
- UDP-N-acetyl-alpha-D-glucosamine -> UDP-2-acetamido-2,6-dideoxy-beta-L-arabino-hex-4-ulose + H2O in the system. UDP-N-acetylglucosamine 4,6-dehydratase;UDP-N-acetylglucosamine 4,6-dehydratase (configuration-inverting) (EC 4.2.1.115), encoded by WP_005678782.1.

superpathway of UDP-N-acetylglucosamine-derived O-antigen building blocks biosynthesis
- UDP-N-acetyl-alpha-D-glucosamine -> UDP-2-acetamido-2,6-dideoxy-beta-L-arabino-hex-4-ulose + H2O in the system. UDP-N-acetylglucosamine 4,6-dehydratase;UDP-N-acetylglucosamine 4,6-dehydratase (configuration-inverting) (EC 4.2.1.115), encoded by WP_005678782.1.

guanosine deoxyribonucleotides de novo biosynthesis I
- ATP + dGDP -> ADP + dGTP in the system. dGDP kinase (EC 2.7.4.6), encoded by WP_005679201.1 or WP_005679368.1.

guanosine deoxyribonucleotides de novo biosynthesis II
- ATP + dGDP -> ADP + dGTP in the system. dGDP kinase (EC 2.7.4.6), encoded by WP_005679201.1 or WP_005679368.1.

2'-deoxy-alpha-D-ribose 1-phosphate degradation
- DEOXY-RIBOSE-5P <-> acetaldehyde + D-glyceraldehyde 3-phosphate in the system. deoxyribose-phosphate aldolase (EC 4.1.2.4), encoded by WP_005676883.1.

purine deoxyribonucleosides degradation I
- 2'-deoxyinosine + phosphate <-> 2-deoxy-alpha-D-ribose 1-phosphate + hypoxanthine in the system. deoxyinosine phosphorylase (EC 2.4.2.1), encoded by WP_005682822.1.
- 2'-deoxyguanosine + phosphate <-> 2-deoxy-alpha-D-ribose 1-phosphate + guanine in the system. deoxyguanosine phosphorylase (EC 2.4.2.1), encoded by WP_005682822.1.

purine deoxyribonucleosides degradation II
- 2'-deoxyinosine + phosphate <-> 2-deoxy-alpha-D-ribose 1-phosphate + hypoxanthine in the system. deoxyinosine phosphorylase (EC 2.4.2.1), encoded by WP_005682822.1.
- 2'-deoxyguanosine + phosphate <-> 2-deoxy-alpha-D-ribose 1-phosphate + guanine in the system. deoxyguanosine phosphorylase (EC 2.4.2.1), encoded by WP_005682822.1.

alginate degradation
- 2-dehydro-3-deoxy-D-gluconate + ATP -> 2-dehydro-3-deoxy-D-gluconate 6-phosphate + ADP + H+ in the system. 2-keto-3-deoxygluconate kinase;2-dehydro-3-deoxygluconokinase;2-keto-3-deoxy-gluconate kinase;2-dehydro-3-deoxy-D-gluconate kinase;2-dehydro-3-deoxygluconate kinase (EC 2.7.1.178, 2.7.1.45), encoded by WP_005675621.1.

D-arabinose degradation I
- D-Arabinose <-> D-ribulose in the system. D-arabinose isomerase (EC 5.3.1.3), encoded by WP_005677745.1.

D-arabinose degradation II
- D-Arabinose <-> D-ribulose in the system. D-arabinose isomerase (EC 5.3.1.3), encoded by WP_005677745.1.

biotin biosynthesis from 8-amino-7-oxononanoate I
- 8-amino-7-oxononanoate + S-Adenosyl-L-methionine <-> 7,8-diaminopelargonate + S-adenosyl-4-methylsulfanyl-2-oxobutanoate in the system. 7,8-diaminopelargonic acid synthase;7,8-diaminopelargonic acid aminotransferase (EC 2.6.1.62), encoded by WP_005678008.1.

adenosine deoxyribonucleotides de novo biosynthesis
- ATP + dADP -> ADP + dATP in the system. dADP kinase (EC 2.7.4.6), encoded by WP_005679201.1.

adenosine deoxyribonucleotides de novo biosynthesis II
- ATP + dADP -> ADP + dATP in the system. dADP kinase (EC 2.7.4.6), encoded by WP_005679201.1.

Escherichia coli serotype O86 O-antigen biosynthesis
- N-acetyl-alpha-D-glucosaminyldiphospho-ditrans,octacis-undecaprenol -> N-acetyl-alpha-D-galactosaminyldiphospho-ditrans,octacis-undecaprenol in the system. N-acetyl-alpha-D-glucosaminyl-diphospho-ditrans,octacis-undecaprenol 4-epimerase (EC 5.1.3.26), encoded by WP_005676227.1. PMID 19923219.
- UDP-alpha-D-galactose + alpha-L-fucosyl-(1rarr2)-beta-D-galactosyl-(1rarr3)-N-acetyl-alpha-D-galactosaminyl-(1rarr3)-N-acetyl-alpha-D-galactosaminyldiphospho-ditrans,octacis-undecaprenol -> alpha-D-galactosyl-(1rarr3)-[alpha-L-fucosyl-(1rarr2)]-beta-D-galactosyl-(1rarr3)-N-acetyl-alpha-D-galactosaminyl-(1rarr3)-N-acetyl-alpha-D-galactosaminyldiphospho-ditrans,octacis-undecaprenol + H+ + UDP in the system. UDP-Gal:alpha-L-Fuc-1,2-beta-Gal-1,3-alpha-GalNAc-1,3-alpha-GalNAc-diphosphoundecaprenol alpha-1,3-galactosyltransferase (EC 2.4.1.309), encoded by WP_005675706.1.

N6-L-threonylcarbamoyladenosine37-modified tRNA biosynthesis
- (L-threonylcarbamoyl)adenylate + 16S -rRNA adenine -> AMP + N6-L-threonylcarbamoyladenine37-tRNAs in the system. N6-L-threonylcarbamoyladenine synthase (EC 2.3.1.234), encoded by WP_005675791.1.

pyrimidine ribonucleosides salvage I
- ATP + cytidine -> ADP + CMP + H+ in the system. cytidine kinase (EC 2.7.1.213), encoded by WP_032838031.1.
- ATP + uridine -> ADP + H+ + UMP in the system. uridine kinase (EC 2.7.1.48), encoded by WP_032838031.1.

archaetidylserine and archaetidylethanolamine biosynthesis
- saturated archaetidylserine + H+ -> CO2 + saturated archaetidylethanolamine in the system. saturated archaetidylserine decarboxylase, encoded by WP_005678671.1. PMID 16243780.
- unsaturated archaetidylserine + H+ -> CO2 + unsaturated archaetidylethanolamine in the system. unsaturated archaetidylserine decarboxylase, encoded by WP_005678671.1. PMID 16243780.

UTP and CTP dephosphorylation I
- ATP + L-glutamine + UTP + H2O -> ADP + CTP + L-glutamate + 2 H+ + phosphate in the system. CTP synthetase;CTP synthase (EC 6.3.4.2), encoded by WP_022041676.1.

UTP and CTP dephosphorylation II
- ATP + L-glutamine + UTP + H2O -> ADP + CTP + L-glutamate + 2 H+ + phosphate in the system. CTP synthetase;CTP synthase (EC 6.3.4.2), encoded by WP_022041676.1.

L-glutamine biosynthesis III
- acetyl-CoA + oxaloacetate + H2O -> citrate + CoA + H+ in the system. citrate synthase (EC 2.3.3.16, 2.3.3.1), encoded by WP_005678864.1.
- citrate <-> cis-aconitate + H2O in the system. citrate hydro-lyase;citrate dehydratase;citrate hydro-lyase (cis-aconitate-forming);aconitase;aconitate hydratase;Cytoplasmic aconitate hydratase, encoded by WP_005678862.1.

L-phenylalanine biosynthesis I
- chorismate <-> prephenate in the system. chorismate mutase (EC 5.4.99.5), encoded by WP_005677059.1.
- prephenate + H+ <-> CO2 + 3-phenyl-2-oxopropanoate + H2O in the system. prephenate dehydratase (EC 4.2.1.51), encoded by WP_005677059.1.

L-phenylalanine biosynthesis II
- chorismate <-> prephenate in the system. chorismate mutase (EC 5.4.99.5), encoded by WP_005677059.1.

L-tyrosine biosynthesis I
- chorismate <-> prephenate in the system. chorismate mutase (EC 5.4.99.5), encoded by WP_005677059.1.

L-tyrosine biosynthesis II
- chorismate <-> prephenate in the system. chorismate mutase (EC 5.4.99.5), encoded by WP_005677059.1.

L-tyrosine biosynthesis III
- chorismate <-> prephenate in the system. chorismate mutase (EC 5.4.99.5), encoded by WP_005677059.1.

salinosporamide A biosynthesis
- chorismate <-> prephenate in the system. chorismate mutase (EC 5.4.99.5), encoded by WP_005677059.1.
- 4-chloro-3-hydroxybutyryl-CoA -> 4-chloro-crotonyl-CoA + H2O in the system. 4-chloro-3-hydroxybutyryl-CoA dehydratase, encoded by WP_004308264.1. PMID 19590008.

choline-O-sulfate degradation
- choline sulfate + H2O -> choline + H+ + sulfate in the system. choline sulfatase (EC 3.1.6.6), encoded by WP_005677780.1.

gamma-linolenate biosynthesis II (animals)
- ATP + CoA + linoleate -> AMP + linoleoyl-CoA + diphosphate in the system. linoleate:CoA ligase (AMP-forming);acyl-CoA synthetase;Very long-chain acyl-CoA synthetase (EC 6.2.1.3), encoded by WP_005676424.1.

linoleate biosynthesis II (animals)
- ATP + CoA + oleate -> AMP + oleoyl-CoA + diphosphate in the system. oleate:CoA ligase (AMP-forming);acyl-CoA synthetase (EC 6.2.1.3), encoded by WP_005676424.1.

oleate biosynthesis I (plants)
- ATP + CoA + oleate -> AMP + oleoyl-CoA + diphosphate in the system. oleate:CoA ligase (AMP-forming);acyl-CoA synthetase (EC 6.2.1.3), encoded by WP_005676424.1.

CMP phosphorylation
- ATP + CMP <-> ADP + CDP in the system. CMP kinase;cytidine monophosphate kinase (EC 2.7.4.14, 2.7.4.25), encoded by WP_005678874.1.
- ATP + CDP -> ADP + CTP in the system. CDP kinase (EC 2.7.4.6), encoded by WP_005679201.1 or WP_005679368.1.

type I lipoteichoic acid biosynthesis (S. aureus)
- CTP + 1-acyl-2-hexadecenoyl-sn-glycero-3-phosphate + H+ -> CDP-DAG + diphosphate in the system. phosphatidate cytidylyltransferase;CTP:phosphatidate cytidyltransferase;CDP-diacylglycerol synthase (EC 2.7.7.41), encoded by WP_005679870.1.

CDP-4-dehydro-3,6-dideoxy-D-glucose biosynthesis
- CTP + alpha-D-glucopyranose 1-phosphate + H+ <-> CDP-alpha-D-glucose + diphosphate in the system. alpha-D-glucose-1-phosphate cytidylyltransferase (EC 2.7.7.33), encoded by WP_005675985.1 or WP_032855406.1.
- CDP-alpha-D-glucose -> CDP-4-dehydro-6-deoxy-alpha-D-glucose + H2O in the system. CDP-D-glucose-4,6-dehydratase (EC 4.2.1.45), encoded by WP_005675983.1 or WP_005678776.1.

stearate biosynthesis I (animals and fungi)
- ATP + CoA + palmitate -> AMP + palmitoyl-CoA + diphosphate in the system. palmitate:CoA ligase (AMP-forming);palmitate-CoA ligase (EC 6.2.1.3), encoded by WP_005676424.1.

tunicamycin biosynthesis
- UTP + H2O -> diphosphate + H+ + UMP in the system. UTP diphosphatase;UTP pyrophosphatase (EC 3.6.1.9), encoded by WP_032855328.1. PMID 12218018.
- N-acetyl-D-glucosaminyl-N-acetyl-tunicaminyl-uracil + H2O -> acetate + N-acetyl-D-glucosaminyl-tunicaminyl-uracil in the system. N-acetyl-D-glucosaminyl-N-acetyl-tunicaminyl-uracil N-deacetylase, encoded by WP_005678797.1 or WP_005678799.1.

cardiolipin biosynthesis I
- 2 L-1-PHOSPHATIDYL-GLYCEROL -> CARDIOLIPIN + glycerol in the system. cardiolipin synthase, encoded by WP_005677138.1 or WP_005678894.1.

ethylene glycol biosynthesis (engineered)
- glycolaldehyde + NADPH + H+ -> ethylene glycol + NADP+ in the system. glycolaldehyde reductase (EC 1.1.1.2), encoded by WP_005675665.1.

lactose degradation III
- LACT + H2O -> beta-D-galactopyranose + D-Glucose in the system. lactose beta-galactosidase;lactose galactohydrolase;lactase (EC 3.2.1.108), encoded by WP_005675478.1 or WP_005676956.1 or WP_005677497.1 or WP_005679713.1 or WP_032855113.1 or WP_085962120.1 or WP_085962134.1.

3-dehydroquinate biosynthesis II (archaea)
- ATP + L-aspartate -> ADP + L-aspartyl-4-phosphate in the system. aspartate kinase;aspartokinase (EC 2.7.2.4), encoded by WP_005677099.1 or WP_005678111.1.
- L-aspartate 4-semialdehyde + NADP+ + phosphate <-> L-aspartyl-4-phosphate + NADPH + H+ in the system. aspartate semialdehyde dehydrogenase;aspartate-beta-semialdehyde dehydrogenase;aspartate-semialdehyde dehydrogenase (EC 1.2.1.11), encoded by WP_005678936.1.

ectoine biosynthesis
- ATP + L-aspartate -> ADP + L-aspartyl-4-phosphate in the system. aspartate kinase;aspartokinase (EC 2.7.2.4), encoded by WP_005677099.1 or WP_005678111.1.
- L-aspartate 4-semialdehyde + NADP+ + phosphate <-> L-aspartyl-4-phosphate + NADPH + H+ in the system. aspartate semialdehyde dehydrogenase;aspartate-beta-semialdehyde dehydrogenase;aspartate-semialdehyde dehydrogenase (EC 1.2.1.11), encoded by WP_005678936.1.

grixazone biosynthesis
- ATP + L-aspartate -> ADP + L-aspartyl-4-phosphate in the system. aspartate kinase;aspartokinase (EC 2.7.2.4), encoded by WP_005677099.1 or WP_005678111.1.
- L-aspartate 4-semialdehyde + NADP+ + phosphate <-> L-aspartyl-4-phosphate + NADPH + H+ in the system. aspartate semialdehyde dehydrogenase;aspartate-beta-semialdehyde dehydrogenase;aspartate-semialdehyde dehydrogenase (EC 1.2.1.11), encoded by WP_005678936.1.

norspermidine biosynthesis
- ATP + L-aspartate -> ADP + L-aspartyl-4-phosphate in the system. aspartate kinase;aspartokinase (EC 2.7.2.4), encoded by WP_005677099.1 or WP_005678111.1.
- L-aspartate 4-semialdehyde + NADP+ + phosphate <-> L-aspartyl-4-phosphate + NADPH + H+ in the system. aspartate semialdehyde dehydrogenase;aspartate-beta-semialdehyde dehydrogenase;aspartate-semialdehyde dehydrogenase (EC 1.2.1.11), encoded by WP_005678936.1.

L-glutamate degradation II
- L-aspartate <-> ammonium + fumarate in the system. aspartate ammonia-lyase (EC 4.3.1.1), encoded by WP_005675390.1.
- 2-oxoglutarate + L-aspartate <-> L-glutamate + oxaloacetate in the system. aspartate aminotransferase;aspartate transaminase (EC 2.6.1.1), encoded by WP_005682573.1.

L-asparagine degradation I
- L-asparagine + H2O -> ammonium + L-aspartate in the system. L-asparaginase (EC 3.5.1.38, 3.5.1.1), encoded by WP_005675388.1 or WP_005675655.1.